Nitrobacter winogradskyi Nb-255 SEED model (ModelSEED/ProjectNotebooks): Polyamine Metabolism
Organism: Nitrobacter winogradskyi
3 reactions and 2 genes.

1. L-Ornithine carboxy-lyase (rxn00470), EC 4.1.1.17
   Ornithine + H+ -> CO2 + Putrescine  (cytosol)
   Genes: peg.405

2. L-Arginine carboxy-lyase (rxn00405), EC 4.1.1.19
   L-Arginine + H+ -> CO2 + Agmatine  (cytosol)
   Genes: peg.405

3. Methylthioadenosine methylthioribohydrolase (rxn01021), EC 3.2.2.9
   H2O + 5-Methylthioadenosine <-> Adenine + 5-Methylthio-D-ribose  (cytosol)
   Genes: peg.3074